Alanine and Aspartate Metabolism in Escherichia coli (genome 562.22351)
Subsystem of BiGGr 562_22351, a genome-scale metabolic model of Escherichia coli (genome 562.22351). It holds 8 reactions and 12 genes.
The model file names no subsystems; reactions are grouped by the subsystem or pathway that their identifiers have in BiGG, VMH, KEGG or MetaCyc, so a group may be only a fragment of its pathway.

- L-alanine <-> D-alanine in the cytosol. alanine racemase (EC 5.1.1.1), encoded by PMKJLEBF_02309 or PMKJLEBF_04199.
- 2-oxoglutarate(2-) + L-alanine <-> L-glutamate(1-) + pyruvate in the cytosol. L-alanine transaminase (EC 2.6.1.2), encoded by PMKJLEBF_01135 or PMKJLEBF_01053.
- 2-oxoglutarate(2-) + L-aspartate(1-) <-> L-glutamate(1-) + oxaloacetate(2-) in the cytosol. aspartate transaminase (EC 2.6.1.1), encoded by PMKJLEBF_02671 or PMKJLEBF_04196.
- L-asparagine + H2O -> L-aspartate(1-) + ammonium in the periplasm. L-asparaginase (EC 3.5.1.1, 3.5.1.38, 3.5.5.4), encoded by PMKJLEBF_00471.
- L-aspartate(1-) -> fumarate(2-) + ammonium in the cytosol. L-aspartase (EC 4.3.1.1), encoded by PMKJLEBF_04085.
- L-asparagine + H2O -> L-aspartate(1-) + ammonium in the cytosol. L-asparaginase (EC 3.5.1.1, 3.5.1.38, 3.5.5.4), encoded by PMKJLEBF_01745 or PMKJLEBF_02921.
- L-aspartate(1-) + ATP(4-) + ammonium -> adenosine 5'-monophosphate(2-) + L-asparagine + hydron + diphosphate(3-) in the cytosol. asparagine synthetase (EC 6.3.1.1, 6.3.5.4), encoded by PMKJLEBF_04535 or PMKJLEBF_03080.
- L-aspartate(1-) + ATP(4-) + L-glutamine + H2O -> adenosine 5'-monophosphate(2-) + L-asparagine + L-glutamate(1-) + hydron + diphosphate(3-) in the cytosol. asparagine synthase (glutamine-hydrolysing) (EC 6.3.5.4), encoded by PMKJLEBF_03080.

Genes: PMKJLEBF_02309, PMKJLEBF_04199, PMKJLEBF_01135, PMKJLEBF_01053, PMKJLEBF_02671, PMKJLEBF_04196, PMKJLEBF_04085, PMKJLEBF_01745, PMKJLEBF_02921, PMKJLEBF_04535, PMKJLEBF_03080, PMKJLEBF_00471